One subsystem of Acidaminococcus fermentans DSM 20731 (complicatedZ/CGP), a genome-scale metabolic model of Acidaminococcus fermentans DSM 20731: 10 reactions and 7 genes.
The model file names no subsystems; reactions are grouped by the subsystem or pathway that their identifiers have in BiGG, VMH, KEGG or MetaCyc, so a group may be only a fragment of its pathway.

reaction | equation | compartment | EC | gene rule | PMID
Cephalosporin-C acetylhdrolase | Cephalosporin C + H2O -> Acetate + Deacetylcephalosporin C + H+ | cytosol | - | YP_003615436.1 | -
Cephalosporin-C acetylhdrolase | Acetate + Deacetylcephalosporin C + H+ -> Cephalosporin C + H2O | cytosol | - | YP_003615436.1 | -
Penicillin hydrolase | H2O + Penicillin -> H+ + Penicilloic acid | cytosol | - | HMPREF0015_RS15245 or HMPREF0015_RS00755 | -
Penicillin hydrolase | H+ + Penicilloic acid -> H2O + Penicillin | cytosol | - | HMPREF0015_RS15245 or HMPREF0015_RS00755 | -
Penicillin amidohydrolase | H2O + Penicillin -> 6-Aminopenicillanic acid + R total + H+ | cytosol | - | WP_003439153.1 | -
Penicillin amidohydrolase | 6-Aminopenicillanic acid + R total + H+ -> H2O + Penicillin | cytosol | - | WP_003439153.1 | -
Isopenicillin N epimerase?è | Isopenicillin N -> Penicillin N | cytosol | - | M018_RS0118560 or WP_003422090.1 | -
Isopenicillin N epimerase?è | Penicillin N -> Isopenicillin N | cytosol | - | M018_RS0118560 or WP_003422090.1 | -
L-2-aminohexanedioate:L-cysteine:L-valine ligase (AMP-forming, valine-inverting) | L-2-aminoadipate(1-) + 3 ATP + L-cysteine + H2O + L-valine -> 3 AMP + delta(L-2-Aminoadipyl)-L-cysteinyl-D-valine + 3 H+ + 3 Diphosphate | cytosol | - | WP_004641563.1 | -
L-2-aminohexanedioate:L-cysteine:L-valine ligase (AMP-forming, valine-inverting) | 3 AMP + delta(L-2-Aminoadipyl)-L-cysteinyl-D-valine + 3 H+ + 3 Diphosphate -> L-2-aminoadipate(1-) + 3 ATP + L-cysteine + H2O + L-valine | cytosol | - | WP_004641563.1 | -

Subsystem: Penicillin and cephalosporin biosynthesis